One subsystem of E. coli iJR904 (bioasp/meneco-pp), a genome-scale metabolic model of an organism or community that the file does not name: 83 reactions.
The model file names no subsystems; reactions are grouped by the subsystem or pathway that their identifiers have in BiGG, VMH, KEGG or MetaCyc, so a group may be only a fragment of its pathway.

1. 2',3'-cyclic-nucleotide phosphodiesterase (UMP) (periplasm), EC 3.1.4.16
   2',3'-Cyclic UMP + H2O -> 3 UMP C9H11N2O9P + H+  (periplasm)

2. 3'-nucleotidase (UMP) (periplasm), EC 3.1.3.6
   3 UMP C9H11N2O9P + H2O -> Phosphate + Uridine  (periplasm)

3. 2',3'-cyclic-nucleotide phosphodiesterase (AMP) (periplasm), EC 3.1.4.16
   2',3'-Cyclic AMP + H2O -> 3 AMP C10H12N5O7P + H+  (periplasm)

4. 3'-nucleotidase (AMP) (periplasm), EC 3.1.3.6
   3 AMP C10H12N5O7P + H2O -> Adenosine + Phosphate  (periplasm)

5. 3-aminoacrylate hydrolase, EC 3.5.1.-
   3-Aminoacrylate + H+ + H2O -> Ammonium + Malonate semialdehyde  (cytosol)

6. Malonic semialdehyde reductase, EC 1.1.1.-, 1.1.1.298
   H+ + Malonate semialdehyde + NADPH -> NADP+ + 3-Hydroxypropanoate  (cytosol)

7. Adenosine deaminase, EC 3.5.4.4
   Adenosine + H+ + H2O -> Inosine + Ammonium  (cytosol)

8. Insosine kinase, EC 2.7.1.73
   ATP C10H12N5O13P3 + Inosine -> IMP C10H11N4O8P + ADP C10H12N5O10P2 + H+  (cytosol)

9. Purine-nucleoside phosphorylase (Inosine), EC 2.4.2.1, 2.4.2.15
   Inosine + Phosphate <-> Hypoxanthine + Alpha-D-Ribose 1-phosphate  (cytosol)

10. Hypoxanthine dehydrogenase, EC 1.17.1.4
   H2O + Hypoxanthine + NAD+ -> H+ + Xanthine + NADH  (cytosol)

11. Purine-nucleoside phosphorylase (Xanthosine), EC 2.4.2.-, 2.4.2.1
   Phosphate + Xanthosine <-> Alpha-D-Ribose 1-phosphate + Xanthine  (cytosol)

12. Purine-nucleoside phosphorylase (Guanosine), EC 2.4.2.1, 2.4.2.15
   Guanosine + Phosphate <-> Alpha-D-Ribose 1-phosphate + Guanine  (cytosol)

13. Guanine phosphoribosyltransferase, EC 2.4.2.22, 2.4.2.7, 2.4.2.8
   Guanine + 5-Phospho-alpha-D-ribose 1-diphosphate -> GMP C10H12N5O8P + Diphosphate  (cytosol)

14. Guanylate kinase (GMP:ATP), EC 2.7.4.8
   ATP C10H12N5O13P3 + GMP C10H12N5O8P <-> ADP C10H12N5O10P2 + GDP C10H12N5O11P2  (cytosol)

15. 5'-nucleotidase (GMP), EC 3.1.3.5
   GMP C10H12N5O8P + H2O -> Guanosine + Phosphate  (cytosol)

16. Guanosine kinase, EC 2.7.1.73
   ATP C10H12N5O13P3 + Guanosine -> ADP C10H12N5O10P2 + H+ + GMP C10H12N5O8P  (cytosol)

17. Purine-nucleoside phosphorylase (Deoxyguanosine), EC 2.4.2.1, 2.4.2.4
   Deoxyguanosine + Phosphate <-> Guanine + 2-Deoxy-D-ribose 1-phosphate  (cytosol)

18. Deoxyuridine phosphorylase, EC 2.4.2.1, 2.4.2.2, 2.4.2.3
   Deoxyuridine + Phosphate <-> Uracil + 2-Deoxy-D-ribose 1-phosphate  (cytosol)

19. Dihydrouracil dehydrogenase (NAD), EC 1.3.1.1
   5,6-dihydrouracil + NAD+ <-> H+ + Uracil + NADH  (cytosol)

20. Pyrimidine-nucleoside phosphorylase (uracil), EC 2.4.2.2, 2.4.2.3
   Phosphate + Uridine <-> Alpha-D-Ribose 1-phosphate + Uracil  (cytosol)

21. Uracil phosphoribosyltransferase, EC 2.4.2.9
   5-Phospho-alpha-D-ribose 1-diphosphate + Uracil -> UMP C9H11N2O9P + Diphosphate  (cytosol)

22. 5'-nucleotidase (UMP), EC 3.1.3.5
   H2O + UMP C9H11N2O9P -> Uridine + Phosphate  (cytosol)

23. Uridine kinase (GTP:Uridine), EC 2.7.1.48
   GTP C10H12N5O14P3 + Uridine -> H+ + UMP C9H11N2O9P + GDP C10H12N5O11P2  (cytosol)

24. Xanthine phosphoribosyltransferase, EC 2.4.2.22, 2.4.2.8
   5-Phospho-alpha-D-ribose 1-diphosphate + Xanthine -> Diphosphate + Xanthosine 5'-phosphate  (cytosol)

25. Hypoxanthine phosphoribosyltransferase (Hypoxanthine), EC 2.4.2.8
   Hypoxanthine + 5-Phospho-alpha-D-ribose 1-diphosphate -> IMP C10H11N4O8P + Diphosphate  (cytosol)

26. Adenylate kinase, EC 2.7.4.3
   AMP C10H12N5O7P + ATP C10H12N5O13P3 <-> 2 ADP C10H12N5O10P2  (cytosol)

27. Adentylate kinase (GTP), EC 2.7.4.10, 2.7.4.4
   AMP C10H12N5O7P + GTP C10H12N5O14P3 <-> ADP C10H12N5O10P2 + GDP C10H12N5O11P2  (cytosol)

28. Adenylate cyclase, EC 4.6.1.1
   ATP C10H12N5O13P3 -> CAMP C10H11N5O6P + Diphosphate  (cytosol)

29. 3',5'-cyclic-nucleotide phosphodiesterase, EC 3.1.4.17, 3.1.4.53
   CAMP C10H11N5O6P + H2O -> H+ + AMP C10H12N5O7P  (cytosol)

30. Adenosine kinase, EC 2.7.1.20, 2.7.1.74
   Adenosine + ATP C10H12N5O13P3 -> ADP C10H12N5O10P2 + H+ + AMP C10H12N5O7P  (cytosol)

31. ADPribose diphosphatase, EC 3.6.1.13
   ADPribose C15H21N5O14P2 + H2O -> 2 H+ + Alpha-D-Ribose 5-phosphate + AMP C10H12N5O7P  (cytosol)

32. AMP nucleosidase, EC 3.2.2.4
   AMP C10H12N5O7P + H2O -> Alpha-D-Ribose 5-phosphate + Adenine  (cytosol)

33. Adenine deaminase, EC 3.5.4.2
   Adenine + H+ + H2O -> Hypoxanthine + Ammonium  (cytosol)

34. Ap4A hydrolase, EC 3.6.1.41
   P1,P4-Bis(5'-adenosyl) tetraphosphate + H2O -> 2 ADP C10H12N5O10P2 + 2 H+  (cytosol)

35. Ap5A hydrolase, EC 3.6.1.61
   P1,P5-Bis(5'-adenosyl) pentaphosphate + H2O -> ATP C10H12N5O13P3 + ADP C10H12N5O10P2 + 2 H+  (cytosol)

36. ATP amine hydrolysis (spontaneous), EC 3.5.4.17, 3.5.4.18
   ATP C10H12N5O13P3 + H+ + H2O -> ITP C10H11N4O14P3 + Ammonium  (cytosol)

37. Adentylate kinase (ITP)
   AMP C10H12N5O7P + ITP C10H11N4O14P3 <-> ADP C10H12N5O10P2 + IDP C10H11N4O11P2  (cytosol)

38. Nucleoside-triphosphatase (ITP), EC 3.6.1, 3.6.1.5
   H2O + ITP C10H11N4O14P3 -> H+ + Phosphate + IDP C10H11N4O11P2  (cytosol)

39. Cytosine deaminase, EC 3.5.4.1
   Cytosine + H+ + H2O -> Ammonium + Uracil  (cytosol)

40. Cytidine deaminase, EC 3.5.4.5
   Cytidine + H+ + H2O -> Uridine + Ammonium  (cytosol)

41. Deoxycytidine deaminase, EC 3.5.4.5
   Deoxycytidine + H+ + H2O -> Ammonium + Deoxyuridine  (cytosol)

42. Deoxyguanylate kinase (dGMP:ATP), EC 2.7.4.12, 2.7.4.13, 2.7.4.8
   ATP C10H12N5O13P3 + DGMP C10H12N5O7P <-> ADP C10H12N5O10P2 + DGDP C10H12N5O10P2  (cytosol)

43. Nucleoside-diphosphate kinase (ATP:dGDP), EC 2.7.4.6
   ATP C10H12N5O13P3 + DGDP C10H12N5O10P2 <-> ADP C10H12N5O10P2 + DGTP C10H12N5O13P3  (cytosol)

44. Nucleoside triphosphate tripolyhydrolase, EC 3.1.5.1
   DGTP C10H12N5O13P3 + H2O -> Deoxyguanosine + Inorganic triphosphate  (cytosol)

45. Gp4G hydrolase
   P1,P4-Bis(5'-guanosyl) tetraphosphate + H2O -> 2 H+ + 2 GDP C10H12N5O11P2  (cytosol)

46. GTP amine hydrolysis (spontaneous)
   GTP C10H12N5O14P3 + H+ + H2O -> XTP + Ammonium  (cytosol)

47. Nucleoside-triphosphatase (XTP), EC 3.6.1
   H2O + XTP -> XDP + H+ + Phosphate  (cytosol)

48. Nucleoside triphosphate pyrophosphorylase (xtp), EC 3.6.1.-, 3.6.1.66
   H2O + XTP -> H+ + Diphosphate + Xanthosine 5'-phosphate  (cytosol)

49. Nucleoside-diphosphate kinase (ATP:UDP), EC 2.7.4.6
   ATP C10H12N5O13P3 + UDP C9H11N2O12P2 <-> ADP C10H12N5O10P2 + UTP C9H11N2O15P3  (cytosol)

50. Ribonucleoside-triphosphate reductase (UTP) (flavodoxin)
   2 Flavodoxin reduced + 2 H+ + UTP C9H11N2O15P3 -> 2 Flavodoxin semi oxidized + H2O + DUTP C9H11N2O14P3  (cytosol)

51. DUTP diphosphatase, EC 3.6.1.-, 3.6.1.23, 3.6.1.9
   DUTP C9H11N2O14P3 + H2O -> DUMP C9H11N2O8P + H+ + Diphosphate  (cytosol)

52. Nucleoside-diphosphate kinase (ATP:dUDP), EC 2.7.4.6
   ATP C10H12N5O13P3 + DUDP C9H11N2O11P2 <-> ADP C10H12N5O10P2 + DUTP C9H11N2O14P3  (cytosol)

53. Nucleoside-diphosphate kinase (ATP:dTDP), EC 2.7.4.6
   ATP C10H12N5O13P3 + DTDP C10H13N2O11P2 <-> ADP C10H12N5O10P2 + DTTP C10H13N2O14P3  (cytosol)

54. 5'-nucleotidase (XMP), EC 3.1.3.5
   H2O + Xanthosine 5'-phosphate -> Xanthosine + Phosphate  (periplasm)

55. 5'-nucleotidase (IMP), EC 3.1.3.5, 3.1.3.99
   H2O + IMP C10H11N4O8P -> Inosine + Phosphate  (periplasm)

56. 5'-nucleotidase (dUMP), EC 3.1.3.5, 3.1.3.89
   DUMP C9H11N2O8P + H2O -> Phosphate + Deoxyuridine  (periplasm)

57. 5'-nucleotidase (UMP), EC 3.1.3.5
   H2O + UMP C9H11N2O9P -> Phosphate + Uridine  (periplasm)

58. 5'-nucleotidase (dCMP), EC 3.1.3.5, 3.1.3.89
   DCMP C9H12N3O7P + H2O -> Phosphate + Deoxycytidine  (periplasm)

59. 5'-nucleotidase (AMP), EC 3.1.3.5
   AMP C10H12N5O7P + H2O -> Adenosine + Phosphate  (periplasm)

60. 5'-nucleotidase (dGMP), EC 3.1.3.5, 3.1.3.89
   DGMP C10H12N5O7P + H2O -> Deoxyguanosine + Phosphate  (cytosol)

61. 5'-nucleotidase (dGMP), EC 3.1.3.5, 3.1.3.89
   DGMP C10H12N5O7P + H2O -> Phosphate + Deoxyguanosine  (periplasm)

62. 5'-nucleotidase (GMP), EC 3.1.3.5
   GMP C10H12N5O8P + H2O -> Guanosine + Phosphate  (periplasm)

63. Nucleoside-triphosphatase (dITP)
   DITP(4-) + H2O -> DIDP; 2'-deoxyinosine-5'-diphosphate(3-) + H+ + Phosphate  (cytosol)

64. Nucleoside-triphosphatase (GTP), EC 3.6.1.15, 3.6.1.5, 3.6.5.1
   GTP C10H12N5O14P3 + H2O -> H+ + Phosphate + GDP C10H12N5O11P2  (cytosol)

65. Nucleoside-triphosphatase (GTP) (periplasm), EC 3.6.1.15, 3.6.1.5, 3.6.5.1
   GTP C10H12N5O14P3 + H2O -> GDP C10H12N5O11P2 + Phosphate + H+  (periplasm)

66. Nucleoside triphosphate pyrophosphorylase (ditp), EC 3.6.1.-, 3.6.1.66
   DITP(4-) + H2O -> H+ + DIMP C10H12N4O7P + Diphosphate  (cytosol)

67. 5'-nucleotidase (dIMP)
   DIMP C10H12N4O7P + H2O -> Deoxyinosine + Phosphate  (cytosol)

68. Nucleoside triphosphate pyrophosphorylase (atp), EC 3.6.1.8, 3.6.1.9
   ATP C10H12N5O13P3 + H2O -> H+ + Diphosphate + AMP C10H12N5O7P  (cytosol)

69. Nucleoside triphosphate tripolyhydrolase
   GTP C10H12N5O14P3 + H2O -> Guanosine + Inorganic triphosphate  (cytosol)

70. 3',5'-cyclic-nucleotide phosphodiesterase, EC 3.1.4.17, 3.1.4.35
   3',5'-Cyclic GMP + H2O -> H+ + GMP C10H12N5O8P  (cytosol)

71. Ribonucleoside-diphosphate reductase (ADP) (glutaredoxin)
   ADP C10H12N5O10P2 + Glutaredoxin (reduced) -> H2O + DADP C10H12N5O9P2 + Glutaredoxin (oxidized)  (cytosol)

72. Nucleoside-diphosphate kinase (ATP:dADP), EC 2.7.4.6
   ATP C10H12N5O13P3 + DADP C10H12N5O9P2 <-> ADP C10H12N5O10P2 + DATP C10H12N5O12P3  (cytosol)

73. Ribonucleoside-diphosphate reductase (UDP), EC 1.17.4.1
   Reduced thioredoxin + UDP C9H11N2O12P2 -> H2O + Oxidized thioredoxin + DUDP C9H11N2O11P2  (cytosol)

74. Ribonucleoside-diphosphate reductase (UDP) (glutaredoxin)
   Glutaredoxin (reduced) + UDP C9H11N2O12P2 -> H2O + Glutaredoxin (oxidized) + DUDP C9H11N2O11P2  (cytosol)

75. Ribonucleoside-triphosphate reductase (ATP) (flavodoxin)
   ATP C10H12N5O13P3 + 2 Flavodoxin reduced + 2 H+ -> 2 Flavodoxin semi oxidized + H2O + DATP C10H12N5O12P3  (cytosol)

76. Ribonucleoside-triphosphate reductase (GTP) (flavodoxin)
   2 Flavodoxin reduced + GTP C10H12N5O14P3 + 2 H+ -> 2 Flavodoxin semi oxidized + H2O + DGTP C10H12N5O13P3  (cytosol)

77. Thymidine kinase (ATP:thymidine), EC 2.7.1.145, 2.7.1.21
   ATP C10H12N5O13P3 + Thymidine C10H14N2O5 -> ADP C10H12N5O10P2 + H+ + DTMP C10H13N2O8P  (cytosol)

78. Peroxyureidoacrylate hydrolase, EC 3.5.1.110
   H2O + Ureidoacrylate peracid -> H+ + Carbamate + Peroxyaminoacrylate  (cytosol)

79. Nucleoside-diphosphate kinase (ATP:CDP), EC 2.7.4.6
   ATP C10H12N5O13P3 + CDP C9H12N3O11P2 <-> ADP C10H12N5O10P2 + CTP C9H12N3O14P3  (cytosol)

80. Nucleoside-triphosphatase (CTP), EC 3.6.1.15, 3.6.1.5
   CTP C9H12N3O14P3 + H2O -> H+ + Phosphate + CDP C9H12N3O11P2  (cytosol)

81. Ribonucleoside-diphosphate reductase (CDP) (glutaredoxin)
   CDP C9H12N3O11P2 + Glutaredoxin (reduced) -> DCDP C9H12N3O10P2 + H2O + Glutaredoxin (oxidized)  (cytosol)

82. Ribonucleoside-triphosphate reductase (CTP) (flavodoxin)
   CTP C9H12N3O14P3 + 2 Flavodoxin reduced + 2 H+ -> 2 Flavodoxin semi oxidized + H2O + DCTP C9H12N3O13P3  (cytosol)

83. Nucleoside triphosphate pyrophosphorylase (dctp), EC 3.6.1.12, 3.6.1.65, 3.6.1.9
   DCTP C9H12N3O13P3 + H2O -> H+ + Diphosphate + DCMP C9H12N3O7P  (cytosol)

Subsystem: Nucleotide Salvage Pathway